KBase model GCF_000265385.1: Folate biosynthesis
Organism: Aequorivita sublithincola DSM 14238
16 reactions and 14 genes.
The model file names no subsystems; reactions are grouped by the subsystem or pathway that their identifiers have in BiGG, VMH, KEGG or MetaCyc, so a group may be only a fragment of its pathway.

- NADH + H+ + Dihydrobiopterin ⇌ NAD + Tetrahydrobiopterin in the cytosol. 5,6,7,8-tetrahydrobiopterin:NAD+ oxidoreductase (EC 1.5.1.34, 1.6.99.7), encoded by AEQSU_RS15190. KEGG R01793.
- NADPH + H+ + Dihydrobiopterin ⇌ NADP + Tetrahydrobiopterin in the cytosol. 5,6,7,8-tetrahydrobiopterin:NADP+ oxidoreductase (EC 1.5.1.34), encoded by AEQSU_RS15190. KEGG R01794.
- L-Glutamine + Chorismate ⇌ L-Glutamate + ADC in the cytosol. chorismate:L-glutamine aminotransferase (EC 2.6.1.85), encoded by AEQSU_RS03150 or AEQSU_RS03150 or AEQSU_RS12540. KEGG R01716.
- ATP + L-Glutamate + Dihydropteroate → ADP + Phosphate + H+ + Dihydrofolate in the cytosol. 7,8-dihydropteroate:L-glutamate ligase (ADP-forming) (EC 6.3.2.12, 6.3.2.17), encoded by AEQSU_RS08465. KEGG R02237.
- ATP + L-Glutamate + Tetrahydrofolate → ADP + Phosphate + H+ + THF-L-glutamate in the cytosol. Tetrahydrofolate:L-glutamate gamma-ligase (ADP-forming) (EC 6.3.2.17), encoded by AEQSU_RS08465. KEGG R00942.
- ADC → Pyruvate + H+ + ABEE in the cytosol. 4-amino-4-deoxychorismate pyruvate-lyase (EC 4.1.3.38), encoded by AEQSU_RS11935. KEGG R05553.
- ABEE + 2-Amino-4-hydroxy-6-hydroxymethyl-7-8-dihydropteridinediphosphate → PPi + H+ + Dihydropteroate in the cytosol. 2-amino-4-hydroxy-6-hydroxymethyl-7,8-dihydropteridine-diphosphate:4-aminobenzoate 2-amino-4-hydroxydihydropteridine-6-methenyltransferase (EC 2.5.1.15), encoded by AEQSU_RS02070. KEGG R03067.
- ABEE + 6-hydroxymethyl dihydropterin ⇌ H2O + Dihydropteroate in the cytosol. 2-amino-4-hydroxy-6-hydroxymethyl-7,8-dihydropteridine:4-aminobenzoate 2-amino-4-hydroxydihydropteridine-6-methenyltransferase (EC 2.5.1.15), encoded by AEQSU_RS02070. KEGG R03066.
- H2O + GTP → Formamidopyrimidine nucleoside triphosphate in the cytosol. GTP 8,9-hydrolase (EC 3.5.4.16), encoded by AEQSU_RS10570 and AEQSU_RS13780 and AEQSU_RS02805. KEGG R00428.
- H2O + Formamidopyrimidine nucleoside triphosphate ⇌ Formate + H+ + 2,5-Diaminopyrimidine nucleoside triphosphate in the cytosol. formamidopyrimidine nucleoside triphosphate amidohydrolase (EC 3.5.4.16), encoded by AEQSU_RS13780 and AEQSU_RS02805 and AEQSU_RS10570. KEGG R05046.
- 2,5-Diaminopyrimidine nucleoside triphosphate ⇌ 2,5-Diamino-6-(5'-triphosphoryl-3',4'-trihydroxy-2'-oxopentyl)- amino-4-oxopyrimidine in the cytosol. 2,5-Diaminopyrimidine nucleoside triphosphate mutase (EC 3.5.4.16), encoded by AEQSU_RS13780 and AEQSU_RS02805 and AEQSU_RS10570. KEGG R05048.
- 2,5-Diamino-6-(5'-triphosphoryl-3',4'-trihydroxy-2'-oxopentyl)- amino-4-oxopyrimidine → H2O + 7,8-Dihydroneopterin 3'-triphosphate in the cytosol. 2-Amino-4-hydroxy-6-(erythro-1,2,3-trihydroxypropyl) dihydropteridine triphosphate hydrolase (EC 3.5.4.16), encoded by AEQSU_RS13780 and AEQSU_RS02805 and AEQSU_RS10570. KEGG R04639.
- 7,8-Dihydroneopterin 3'-triphosphate ⇌ Triphosphate + 6-Pyruvoyltetrahydropterin in the cytosol. 2-amino-4-hydroxy-6-(erythro-1,2,3-trihydroxypropyl) dihydropteridine triphosphate lyase (EC 4.2.3.12), encoded by AEQSU_RS10575 and AEQSU_RS09995. KEGG R04286.
- 3 H2O + 7,8-Dihydroneopterin 3'-triphosphate → 3 Phosphate + 3 H+ + Dihydroneopterin in the cytosol. 2-Amino-4-hydroxy-6-(erythro-1,2,3-trihydroxypropyl) dihydropteridine triphosphate phosphohydrolase (alkaline optimum) (EC 3.1.3.1), encoded by AEQSU_RS08580. KEGG R04620.
- Dihydroneopterin ⇌ Glycolaldehyde + 6-hydroxymethyl dihydropterin in the cytosol. 2-amino-4-hydroxy-6-(D-erythro-1,2,3-trihydroxypropyl)-7,8-dihydropteridine glycolaldehyde-lyase (EC 4.1.2.25), encoded by AEQSU_RS06110. KEGG R03504.
- ATP + 6-hydroxymethyl dihydropterin ⇌ AMP + H+ + 2-Amino-4-hydroxy-6-hydroxymethyl-7-8-dihydropteridinediphosphate in the cytosol. ATP:2-amino-4-hydroxy-6-hydroxymethyl-7,8-dihydropteridine 6'-pyrophosphotransferase (EC 2.7.6.3), encoded by AEQSU_RS04050. KEGG R03503.

Genes: AEQSU_RS02070, AEQSU_RS06110, AEQSU_RS13780, AEQSU_RS02805, AEQSU_RS10570, AEQSU_RS04050, AEQSU_RS10575, AEQSU_RS09995, AEQSU_RS08580, AEQSU_RS15190, AEQSU_RS11935, AEQSU_RS03150, AEQSU_RS12540, AEQSU_RS08465